Cardiolipin Biosynthesis CL(18:0/18:3(6Z,9Z,12Z)/20:1(11Z)/22:1(13Z)) (SMP0081454, PW082470)

Organism: Arabidopsis thaliana
Category: Metabolic

Description
Cardiolipin (CL) is an important component of the inner mitochondrial membrane, and it is essential for the optimal function of numerous enzymes that are involved in mitochondrial energy metabolism (Wikipedia). Cardiolipin biosynthesis occurs mainly in the mitochondria. All membrane-localized enzymes are coloured dark green in the image. First, dihydroxyacetone phosphate (or glycerone phosphate) from glycolysis is used by the chloroplastic enzyme glycerol-3-phosphate dehydrogenase [NAD(+)] to synthesize sn-glycerol 3-phosphate. Second, the mitochondrial enzyme glycerol-3-phosphate acyltransferase esterifies an acyl-group to the sn-1 position of sn-glycerol 3-phosphate to form 1-acyl-sn-glycerol 3-phosphate (lysophosphatidic acid or LPA). Third, the enzyme 1-acyl-sn-glycerol-3-phosphate acyltransferase converts LPA into phosphatidic acid (PA or 1,2-diacyl-sn-glycerol 3-phosphate) by esterifying an acyl-group to the sn-2 position of the glycerol backbone. PA is then transferred to the inner mitochondrial membrane to continue cardiolipin synthesis. Fourth, magnesium-dependent phosphatidate cytidylyltransferase catalyzes the conversion of PA into CDP-diacylglycerol. Fifth, CDP-diacylglycerol--glycerol-3-phosphate 3-phosphatidyltransferase synthesizes phosphatidylglycerophosphate (PGP). Sixth, phosphatidylglycerophosphatase and protein-tyrosine phosphatase dephosphorylates PGP to form phosphatidylglycerol (PG). Last, cardiolipin synthase catalyzes the synthesis of cardiolipin by transferring a phosphatidyl group from a second CDP-diacylglycerol to PG. It requires a divalent metal cation cofactor.

Reactions
1. NADH + Dihydroxyacetone phosphate + Hydrogen Ion => NAD + Glycerol 3-phosphate; catalysed by Glycerol-3-phosphate dehydrogenase [NAD(+)], chloroplastic (DHAPRD)
2. Stearoyl-CoA + Glycerol 3-phosphate => Coenzyme A + LPA(18:0/0:0); catalysed by glycerol-3-phosphate acyltransferase 1 (GPAT1)
3. LPA(18:0/0:0) + gamma-Linolenoyl-CoA => Coenzyme A + PA(18:0/18:3(6Z,9Z,12Z)); catalysed by 1-acyl-sn-glycerol-3-phosphate acyltransferase 3 (LPAT3)
4. Transport: PA(18:0/18:3(6Z,9Z,12Z)) [Mitochondrial Outer Membrane] => PA(18:0/18:3(6Z,9Z,12Z)) [Mitochondrial Inner Membrane]
5. PA(18:0/18:3(6Z,9Z,12Z)) + Cytidine triphosphate => CDP-DG(18:0/18:3(6Z,9Z,12Z)) + Pyrophosphate; catalysed by Phosphatidate cytidylyltransferase 1 (CDS1); EC 2.7.7.41
6. CDP-DG(18:0/18:3(6Z,9Z,12Z)) + Glycerol 3-phosphate => Cytidine monophosphate + PGP(18:0/18:3(6Z,9Z,12Z)); catalysed by CDP-diacylglycerol--glycerol-3-phosphate 3-phosphatidyltransferase 1, chloroplastic (PGP1); EC 2.7.8.5
7. Water + PGP(18:0/18:3(6Z,9Z,12Z)) => Phosphate + PG(18:0/18:3(6Z,9Z,12Z)); catalysed by Putative dual specificity protein phosphatase DSP8 (AT2G35680)
8. CDP-DG(20:1(11Z)/22:1(13Z)) + PG(18:0/18:3(6Z,9Z,12Z)) => Cytidine monophosphate + CL(18:0/18:3(6Z,9Z,12Z)/20:1(11Z)/22:1(13Z)); catalysed by Cardiolipin synthase (CMP-forming), mitochondrial (CLS)

Linked pathways
Glycolysis via Dihydroxyacetone phosphate

Proteins
Cardiolipin synthase (CMP-forming), mitochondrial (CLS, Q93YW7); Phosphatidate cytidylyltransferase 1 (CDS1, O04928); 1-acyl-sn-glycerol-3-phosphate acyltransferase 3 (LPAT3, Q9SYC8); Putative dual specificity protein phosphatase DSP8 (AT2G35680, Q9ZQP1); glycerol-3-phosphate acyltransferase 1 (GPAT1, Q9SHJ5); CDP-diacylglycerol--glycerol-3-phosphate 3-phosphatidyltransferase 1, chloroplastic (PGP1, O80952); Glycerol-3-phosphate dehydrogenase [NAD(+)] 1, chloroplastic (DHAPRD, Q9SCX9)

Metabolites
CDP-DG(18:0/18:3(6Z,9Z,12Z)); CDP-DG(20:1(11Z)/22:1(13Z)); CL(18:0/18:3(6Z,9Z,12Z)/20:1(11Z)/22:1(13Z)); Coenzyme A; Cytidine monophosphate; Cytidine triphosphate; Dihydroxyacetone phosphate; Glycerol 3-phosphate; Hydrogen Ion; LPA(18:0/0:0); NAD; NADH; PA(18:0/18:3(6Z,9Z,12Z)); PG(18:0/18:3(6Z,9Z,12Z)); PGP(18:0/18:3(6Z,9Z,12Z)); Phosphate; Pyrophosphate; Stearoyl-CoA; Water; gamma-Linolenoyl-CoA